Fatty acid elongation in mitochondria in Homo sapiens
Subsystem of S1SBMLmodel (Benjamin-Reyes-S/MitoCore-curation-workflow), a genome-scale metabolic model of Homo sapiens. It holds 7 reactions and 2 genes.

reaction | equation | compartment | EC | gene rule | PMID
MECR16C MitoCore trans-Hexadec-2-enoyl-CoA + NADPH + H+ --> Palmitoyl-CoA + NADP+ | (S)-3-Hydroxyhexadecanoyl-CoA + NADPH + H -> Palmitoyl-CoA + NADP | mitochondrion | 1.3.1.38 | MECR | -
ACOT2 MitoCore Palmitoyl-CoA + H2O --> CoA + Hexadecanoic acid | Palmitoyl-CoA + H2O -> CoA + Hexadecanoic acid | mitochondrion | 3.1.2.2 | ACOT2 | -
MECR14C MitoCore trans-Tetradec-2-enoyl-CoA + NADPH + H+ --> Tetradecanoyl-CoA + NADP+ | trans-Tetradec-2-enoyl-CoA + NADPH + H -> Tetradecanoyl-CoA + NADP | mitochondrion | 1.3.1.38 | MECR | -
r0638 Lauroyl-CoA + NADP+ --> 2-trans-Dodecenoyl-CoA + NADPH + H+ | H + NADPH + 2-trans-Dodecenoyl-CoA -> NADP + Lauroyl-CoA | mitochondrion | 1.3.1.38 | MECR | -
r0735 Decanoyl-CoA + NADP+ --> trans-Dec-2-enoyl-CoA + NADPH + H+ | H + NADPH + trans-Dec-2-enoyl-CoA -> NADP + Decanoyl-CoA | mitochondrion | 1.3.1.38 | MECR | -
r0633 Octanoyl-CoA + NADP+ --> trans-Oct-2-enoyl-CoA + NADPH + H+ | H + NADPH + trans-Oct-2-enoyl-CoA -> NADP + Octanoyl-CoA | mitochondrion | 1.3.1.38 | MECR | -
r0791 trans-Hex-2-enoyl-CoA + NADPH + H+ --> Hexanoyl-CoA + NADP+ | H + NADPH + trans-Hex-2-enoyl-CoA -> NADP + Hexanoyl-CoA | mitochondrion | 1.3.1.38 | MECR | -

Genes: ACOT2, MECR